Cardiolipin Biosynthesis CL(18:2(9Z,12Z)/18:2(9Z,12Z)/20:1(11Z)/20:1(13Z)) (SMP0081929, PW082945)

Organism: Arabidopsis thaliana
Category: Metabolic

Description
Cardiolipin (CL) is an important component of the inner mitochondrial membrane, and it is essential for the optimal function of numerous enzymes that are involved in mitochondrial energy metabolism (Wikipedia). Cardiolipin biosynthesis occurs mainly in the mitochondria. All membrane-localized enzymes are coloured dark green in the image. First, dihydroxyacetone phosphate (or glycerone phosphate) from glycolysis is used by the chloroplastic enzyme glycerol-3-phosphate dehydrogenase [NAD(+)] to synthesize sn-glycerol 3-phosphate. Second, the mitochondrial enzyme glycerol-3-phosphate acyltransferase esterifies an acyl-group to the sn-1 position of sn-glycerol 3-phosphate to form 1-acyl-sn-glycerol 3-phosphate (lysophosphatidic acid or LPA). Third, the enzyme 1-acyl-sn-glycerol-3-phosphate acyltransferase converts LPA into phosphatidic acid (PA or 1,2-diacyl-sn-glycerol 3-phosphate) by esterifying an acyl-group to the sn-2 position of the glycerol backbone. PA is then transferred to the inner mitochondrial membrane to continue cardiolipin synthesis. Fourth, magnesium-dependent phosphatidate cytidylyltransferase catalyzes the conversion of PA into CDP-diacylglycerol. Fifth, CDP-diacylglycerol--glycerol-3-phosphate 3-phosphatidyltransferase synthesizes phosphatidylglycerophosphate (PGP). Sixth, phosphatidylglycerophosphatase and protein-tyrosine phosphatase dephosphorylates PGP to form phosphatidylglycerol (PG). Last, cardiolipin synthase catalyzes the synthesis of cardiolipin by transferring a phosphatidyl group from a second CDP-diacylglycerol to PG. It requires a divalent metal cation cofactor.

Proteins
Cardiolipin synthase (CMP-forming), mitochondrial (CLS, Q93YW7); Phosphatidate cytidylyltransferase 1 (CDS1, O04928); 1-acyl-sn-glycerol-3-phosphate acyltransferase 3 (LPAT3, Q9SYC8); Putative dual specificity protein phosphatase DSP8 (AT2G35680, Q9ZQP1); glycerol-3-phosphate acyltransferase 1 (GPAT1, Q9SHJ5); CDP-diacylglycerol--glycerol-3-phosphate 3-phosphatidyltransferase 1, chloroplastic (PGP1, O80952); Glycerol-3-phosphate dehydrogenase [NAD(+)] 1, chloroplastic (DHAPRD, Q9SCX9)

Metabolites
CDP-DG(18:2(9Z,12Z)/18:2(9Z,12Z)); CDP-DG(20:1(11Z)/20:1(13Z)); CL(18:2(9Z,12Z)/18:2(9Z,12Z)/20:1(11Z)/20:1(13Z)); Coenzyme A; Cytidine monophosphate; Cytidine triphosphate; Dihydroxyacetone phosphate; Glycerol 3-phosphate; Hydrogen Ion; LPA(18:2(9Z,12Z)/0:0); Linoleoyl-CoA; NAD; NADH; PA(18:2(9Z,12Z)/18:2(9Z,12Z)); PG(18:2(9Z,12Z)/18:2(9Z,12Z)); PGP(18:2(9Z,12Z)/18:2(9Z,12Z)); Phosphate; Pyrophosphate; Water

Reactions
1. NADH + Dihydroxyacetone phosphate + Hydrogen Ion => NAD + Glycerol 3-phosphate; catalyst: Glycerol-3-phosphate dehydrogenase [NAD(+)], chloroplastic (DHAPRD)
2. Linoleoyl-CoA + Glycerol 3-phosphate => Coenzyme A + LPA(18:2(9Z,12Z)/0:0); catalyst: glycerol-3-phosphate acyltransferase 1 (GPAT1)
3. Linoleoyl-CoA + LPA(18:2(9Z,12Z)/0:0) => Coenzyme A + PA(18:2(9Z,12Z)/18:2(9Z,12Z)); catalyst: 1-acyl-sn-glycerol-3-phosphate acyltransferase 3 (LPAT3)
4. Transport: PA(18:2(9Z,12Z)/18:2(9Z,12Z)) [Mitochondrial Outer Membrane] => PA(18:2(9Z,12Z)/18:2(9Z,12Z)) [Mitochondrial Inner Membrane]
5. Cytidine triphosphate + PA(18:2(9Z,12Z)/18:2(9Z,12Z)) => CDP-DG(18:2(9Z,12Z)/18:2(9Z,12Z)) + Pyrophosphate; catalyst: Phosphatidate cytidylyltransferase 1 (CDS1); EC 2.7.7.41
6. CDP-DG(18:2(9Z,12Z)/18:2(9Z,12Z)) + Glycerol 3-phosphate => Cytidine monophosphate + PGP(18:2(9Z,12Z)/18:2(9Z,12Z)); catalyst: CDP-diacylglycerol--glycerol-3-phosphate 3-phosphatidyltransferase 1, chloroplastic (PGP1); EC 2.7.8.5
7. Water + PGP(18:2(9Z,12Z)/18:2(9Z,12Z)) => Phosphate + PG(18:2(9Z,12Z)/18:2(9Z,12Z)); catalyst: Putative dual specificity protein phosphatase DSP8 (AT2G35680)
8. CDP-DG(20:1(11Z)/20:1(13Z)) + PG(18:2(9Z,12Z)/18:2(9Z,12Z)) => Cytidine monophosphate + CL(18:2(9Z,12Z)/18:2(9Z,12Z)/20:1(11Z)/20:1(13Z)); catalyst: Cardiolipin synthase (CMP-forming), mitochondrial (CLS)

Linked pathways
Glycolysis via Dihydroxyacetone phosphate